# Sulfur relay system - Erythrobacter sp. JK5
KEGG pathway eryt04122
Organism: Erythrobacter sp. JK5 (Prokaryotes > Bacteria > Alphaproteobacteria > Erythrobacter)
Genes are placed on KEGG's reference pathway by orthology. The organism may not use every step.
Class: Genetic Information Processing > Folding, sorting and degradation

[Interactions and regulation (reference wiring, genes placed by orthology)]
  KDC96_08395 [iscS]/KDC96_08400 [iscS] activates KDC96_08695 [TST].
  KDC96_06875 [moaD]/KDC96_07825 [moaD] binds KDC96_15495 [moeB].
  KDC96_06875 [moaD]/KDC96_07825 [moaD] activates KDC96_06870 [MOCS2B]/KDC96_07820 [MOCS2B].
  KDC96_08395 [iscS]/KDC96_08400 [iscS] activates KDC96_15495 [moeB].

[Genes]
  KDC96_08395: aminotransferase class V-fold PLP-dependent enzyme [K04487; EC 2.8.1.7]
  KDC96_08400: aminotransferase class V-fold PLP-dependent enzyme [K04487; EC 2.8.1.7]
  KDC96_08695: sulfurtransferase [K01011; EC 2.8.1.1, 2.8.1.2]
  mnmA (KDC96_13480): (GenBank) tRNA 2-thiouridine(34) synthase MnmA [K00566; EC 2.8.1.13]
  KDC96_06870: molybdenum cofactor biosynthesis protein MoaE [K03635; EC 2.8.1.12]
  KDC96_07820: molybdenum cofactor biosynthesis protein MoaE [K03635; EC 2.8.1.12]
  moaA (KDC96_06880): (GenBank) GTP 3',8-cyclase MoaA [K03639; EC 4.1.99.22]
  moaA (KDC96_07830): (GenBank) GTP 3',8-cyclase MoaA [K03639; EC 4.1.99.22]
  KDC96_06875: MoaD/ThiS family protein [K03636]
  KDC96_07825: MoaD/ThiS family protein [K03636]
  KDC96_15495: HesA/MoeB/ThiF family protein [K21029; EC 2.7.7.80]
  moaC (KDC96_04495): (GenBank) cyclic pyranopterin monophosphate synthase MoaC [K03637; EC 4.6.1.17]
  moaB (KDC96_04065): (GenBank) molybdenum cofactor biosynthesis protein B [K03638; EC 2.7.7.75]
  KDC96_06865: molybdenum cofactor biosynthesis protein [K03638; EC 2.7.7.75]
  thiS (KDC96_12805): (GenBank) sulfur carrier protein ThiS [K03154]
